Cardiolipin Biosynthesis CL(i-14:0/i-16:0/a-25:0/i-13:0)[rac] (SMP0447621)

Organism: Homo sapiens
Category: Metabolite Pathway / Metabolic

Description:
Cardiolipin (CL) is an important component of the inner mitochondrial membrane where it constitutes about 20% of the total lipid composition. It is essential for the optimal function of numerous enzymes that are involved in mitochondrial energy metabolism (Wikipedia). Cardiolipin biosynthesis occurs mainly in the mitochondria, but there also exists an alternative synthesis route for CDP-diacylglycerol that takes place in the endoplasmic reticulum. This second route may supplement this pathway. All membrane-localized enzymes are coloured dark green in the image. First, dihydroxyacetone phosphate (or glycerone phosphate) from glycolysis is used by the cytosolic enzyme glycerol-3-phosphate dehydrogenase [NAD(+)] to synthesize sn-glycerol 3-phosphate. Second, the mitochondrial outer membrane enzyme glycerol-3-phosphate acyltransferase esterifies an acyl-group to the sn-1 position of sn-glycerol 3-phosphate to form 1-acyl-sn-glycerol 3-phosphate (lysophosphatidic acid or LPA). Third, the enzyme 1-acyl-sn-glycerol-3-phosphate acyltransferase converts LPA into phosphatidic acid (PA or 1,2-diacyl-sn-glycerol 3-phosphate) by esterifying an acyl-group to the sn-2 position of the glycerol backbone. PA is then transferred to the inner mitochondrial membrane to continue cardiolipin synthesis. Fourth, magnesium-dependent phosphatidate cytidylyltransferase catalyzes the conversion of PA into CDP-diacylglycerol. Fifth, CDP-diacylglycerol--glycerol-3-phosphate 3-phosphatidyltransferase synthesizes phosphatidylglycerophosphate (PGP). Sixth, phosphatidylglycerophosphatase and protein-tyrosine phosphatase dephosphorylates PGP to form phosphatidylglycerol (PG). Last, cardiolipin synthase catalyzes the synthesis of cardiolipin by transferring a phosphatidyl group from a second CDP-diacylglycerol to PG. It requires a divalent metal cation cofactor.

References:
PMID 16678169, PMID 21173190, PMID 22409430, PMID 18238778, PMID 24549054, PMID 7772607, PMID 14702039, PMID 17974005